1316410.3 (emmamglass/Bacterial_Pathogens_GENRE_Database): Aminobenzoate degradation
Organism: Streptococcus sp. HSISS1
6 reactions and 9 genes.
The model file names no subsystems; reactions are grouped by the subsystem or pathway that their identifiers have in BiGG, VMH, KEGG or MetaCyc, so a group may be only a fragment of its pathway.
Identifiers like ssah:HSISS4_00730 are KEGG genes, often of other species, which seem to stand in for this genome's matching genes.

1. 4-Nitrophenylphosphatase (rxn27618_c), EC 3.1.3.1, 3.1.3.2, 3.1.3.41
   4-Nitrophenyl phosphate + H2O <-> Phosphate + PNP  (cytosol)
   Genes: ssah:HSISS4_00730 or bph:Bphy_7446

2. Acylamide aminohydrolase (rxn03869_c), EC 3.5.1.4
   Benzamide + H2O -> NH3 + Benzoate  (cytosol)
   Genes: lagg:B0E33_10030 or fbt:D770_25305 or ssah:HSISS4_00959 or vei:Veis_0353

3. vanillin:NAD oxidoreductase (rxn03969_c), EC 1.2.1.67
   Vanillin + H2O + NAD <-> Vanillate + NADH + 2 H+  (cytosol)
   Genes: pstg:E8M01_18255

4. Benzoyl phosphate phosphohydrolase (rxn01034_c), EC 3.6.1.7
   Benzoyl phosphate + H2O -> Phosphate + H+ + Benzoate  (cytosol)
   Genes: stj:SALIVA_0244

5. rxn06609 (rxn06609_c), EC 1.1.99.31
   (S)-4-Hydroxymandelate + A <-> 4-Hydroxybenzoylformate + AH2  (cytosol)
   Genes: bhm:D558_0941

6. (S)-2-Hydroxy-2-Phenylacetate:Acceptor 2-Oxidoreductase (rxn07479_c), EC 1.1.99.31
   (S)-Mandelate + FMN <-> Benzoylformate + FMNH2  (cytosol)
   Genes: bhm:D558_0941

Genes: ssah:HSISS4_00730, bph:Bphy_7446, lagg:B0E33_10030, fbt:D770_25305, ssah:HSISS4_00959, vei:Veis_0353, pstg:E8M01_18255, stj:SALIVA_0244, bhm:D558_0941